Reactions with no subsystem in an organism or community that the file does not name (part 1 of 2)
Subsystem of Gallimonas_sp944367465_corn_gapFilled_adapted (ParkinsonLab/Chicken_microbiome), a genome-scale metabolic model of an organism or community that the file does not name. It holds 348 reactions and 20 genes.

1. D-Glucose-ABC transport, EC 7.5.2.-
   H2O [cytosol] + ATP [cytosol] + D-Glucose [extracellular space] => H+ [cytosol] + ADP [cytosol] + Phosphate [cytosol] + D-Glucose [cytosol]
   Genes: k141_157_2414_993 or k141_971_864_1961

2. ATP:D-glucose 6-phosphotransferase, EC 2.7.1.1, 2.7.1.2
   ATP + D-Glucose => H+ + ADP + D-glucose-6-phosphate  (cytosol)

3. D-galactose transport via ABC system
   H2O [cytosol] + ATP [cytosol] + Galactose [extracellular space] => H+ [cytosol] + ADP [cytosol] + Phosphate [cytosol] + Galactose [cytosol]
   Genes: k141_157_2414_993 or k141_971_810_1964

4. putrescine transport via ABC system, EC 3.6.3.31
   H2O [cytosol] + ATP [cytosol] + Putrescine [extracellular space] => H+ [cytosol] + ADP [cytosol] + Phosphate [cytosol] + Putrescine [cytosol]
   Genes: k141_971_864_1961

5. Bacterial Gram-negative biomass reaction
   34.9229 H2O + 40.1655 ATP + 0.00394667 NAD + 0.00394667 NADP + 0.249808 L-Glutamate + 0.249808 L-Glutamine + 0.00394667 FAD + 0.145888 L-Methionine + 0.00394667 S-Adenosyl-L-methionine + 0.204843 L-Serine + 0.00394667 CoA + 0.228825 L-Aspartate + 0.487626 L-Alanine + 0.581554 Glycine + 0.203371 GTP + 0.228825 L-Asparagine + 0.00729432 Sulfate + 0.136423 UTP + 0.126317 CTP + 0.0539586 L-Tryptophan + 0.175865 L-Phenylalanine + 0.1309 L-Tyrosine + 0.0869334 L-Cysteine + 0.00394667 Tetrahydrofolate + 0.00394667 10-Formyltetrahydrofolate + 0.280785 L-Arginine + 0.427672 L-Leucine + 0.0246833 dATP + 0.0899311 L-Histidine + 0.401692 L-Valine + 0.240815 L-Threonine + 0.025486 dGTP + 0.275789 L-Isoleucine + 0.32575 L-Lysine + 0.0137989 Bactoprenyl diphosphate + 0.00394667 TPP + 0.00394667 Heme + 0.00729432 Mn2+ + 0.00729432 Zn2+ + 0.00394667 Putrescine + 0.00729432 Co2+ + 0.00394667 Spermidine + 0.00729432 fe3 + 0.00729432 Ca2+ + 0.00729432 Cu2+ + 0.00729432 Fe2+ + 0.209839 L-Proline + 0.00394667 ACP + 0.00729432 K+ + 0.00729432 Mg + 0.0246833 TTP + 0.025486 dCTP + 0.00729432 Cl- + 0.00394667 GSH + 0.00394667 5-Methyltetrahydrofolate + 0.00394667 Pyridoxal phosphate + 0.00394667 Riboflavin + 0.00394667 Calomide + 0.00394667 Siroheme + 0.0104045 Phosphatidylglycerol dioctadecanoyl + 0.0104045 Stearoylcardiolipin (B. subtilis) + 0.0104045 Diisoheptadecanoylphosphatidylglycerol + 0.0104045 Isoheptadecanoylcardiolipin (B. subtilis) + 0.0104045 Dianteisoheptadecanoylphosphatidylglycerol + 0.0104045 Anteisoheptadecanoylcardiolipin (B. subtilis) + 0.0104045 phosphatidylethanolamine dioctadecanoyl + 0.0104045 Dianteisoheptadecanoylphosphatidylethanolamine + 0.0104045 Diisoheptadecanoylphosphatidylethanolamine + 0.0137989 core oligosaccharide lipid A + 0.0137989 Peptidoglycan polymer (n subunits) => 40 H+ + 40 ADP + 39.9927 Phosphate + 0.731926 PPi + 0.00394667 apo-ACP + 0.00394667 Dimethylbenzimidazole + 0.00394667 Cobinamide + 0.0137989 Peptidoglycan polymer (n-1 subunits) + Biomass  (cytosol)

6. Nicotinate-nucleotide:dimethylbenzimidazole phospho-D-ribosyltransferase, EC 2.4.2.21
   Nicotinate ribonucleotide + Dimethylbenzimidazole <=> H+ + Niacin + alpha-Ribazole 5'-phosphate  (cytosol)

7. Nicotinate D-ribonucleotide:diphosphate phosphoribosyltransferase, EC 6.3.4.21, 2.4.2.11
   PRPP + Niacin => PPi + Nicotinate ribonucleotide  (cytosol)

8. ATP:nicotinamide-nucleotide adenylyltransferase, EC 2.7.7.18
   ATP + Nicotinate ribonucleotide <=> PPi + Deamido-NAD  (cytosol)

9. alpha-ribazole 5-phosphate phosphatase, EC 3.1.3.73
   H2O + alpha-Ribazole 5'-phosphate => Phosphate + alpha-Ribazole  (cytosol)

10. Adenosylcobalamin 5'-phosphate synthase, EC 2.7.8.26
   alpha-Ribazole + Adenosylcobinamide-GDP <=> H+ + GMP + Calomide  (cytosol)

11. ATP:GMP phosphotransferase, EC 2.7.4.8
   H+ + ATP + GMP <=> ADP + GDP  (cytosol)

12. Guanosine 5'-monophosphate phosphohydrolase, EC 3.1.3.5
   H2O + GMP => Phosphate + Guanosine  (cytosol)

13. Guanosine ion-coupled transport
   H+ [extracellular space] + Guanosine [extracellular space] <=> H+ [cytosol] + Guanosine [cytosol]
   Genes: k141_157_2414_993

14. transport of guanosine [extraorganism-cytosol](secondary symport)
   H+ [extracellular space] + Guanosine [periplasm] <=> H+ [cytosol] + Guanosine [cytosol]
   Genes: k141_157_2414_993

15. ATP:cobinamide Cobeta-adenosyltransferase, EC 2.5.1.17
   ATP + Cobinamide <=> Adenosyl cobinamide + Triphosphate  (cytosol)

16. adenylate kinase (Inorganic triphosphate)
   H+ + AMP + Triphosphate <=> ADP + PPi  (cytosol)

17. rxn04413, EC 2.7.1.156
   GTP + Adenosyl cobinamide => H+ + GDP + Adenosyl cobinamide phosphate  (cytosol)

18. Adenosyl cobinamide phosphate guanyltransferase, EC 2.7.7.62
   GTP + Adenosyl cobinamide phosphate <=> PPi + Adenosylcobinamide-GDP  (cytosol)

19. CoA:apo-[acyl-carrier-protein] pantetheinephosphotransferase, EC 2.7.8.7
   CoA + apo-ACP <=> H+ + Adenosine 3-5-bisphosphate + ACP  (cytosol)

20. Adenosine 3',5'-bisphosphate 3'-phosphohydrolase, EC 3.1.3.7
   H2O + Adenosine 3-5-bisphosphate => Phosphate + AMP  (cytosol)

21. Malonyl-CoA:[acyl-carrier-protein] S-malonyltransferase, EC 2.3.1.85, 2.3.1.86
   ACP + Malonyl-CoA => CoA + Malonyl-acyl-carrierprotein-  (cytosol)

22. dodecanoyl-[acyl-carrier-protein]:malonyl-[acyl-carrier-protein] C-acyltransferase (decarboxylating), EC 2.3.1.85, 2.3.1.86
   H+ + Dodecanoyl-ACP + Malonyl-acyl-carrierprotein- => CO2 + ACP + 3-oxotetradecanoyl-acp  (cytosol)

23. (3R)-3-Hydroxytetradecanoyl-[acyl-carrier-protein]:NADP+ oxidoreductase, EC 1.1.1.100
   NADP + HMA <=> H+ + NADPH + 3-oxotetradecanoyl-acp  (cytosol)

24. glycerol-3-phosphate acyltransferase (C14:0), EC 2.3.1.15
   Glycerol-3-phosphate + Myristoyl-ACP <=> ACP + 1-tetradecanoyl-sn-glycerol 3-phosphate  (cytosol)

25. [Acyl-carrier-protein] acetyltransferase
   CoA + Dodecanoyl-ACP <=> ACP + Lauroyl-CoA  (cytosol)

26. Lysophospholipase L1 (2-acylglycerophosphotidate, n-C14:0) (periplasm), EC 3.1.1.5
   H2O + 1-tetradecanoyl-sn-glycerol 3-phosphate <=> H+ + Glycerol-3-phosphate + Myristic acid  (cytosol)

27. Phosphatidylglycerol synthase (n-C18:0), EC 2.7.8.5
   Glycerol-3-phosphate + CDP-1,2-dioctadecanoylglycerol => CMP + Phosphatidylglycerophosphate dioctadecanoyl  (cytosol)

28. phosphatidylglycerol phosphate phosphatase (n-C18:0), EC 3.1.3.27
   H2O + Phosphatidylglycerophosphate dioctadecanoyl => H+ + Phosphate + Phosphatidylglycerol dioctadecanoyl  (cytosol)

29. stearoyl-cardiolipin synthase
   2 Phosphatidylglycerol dioctadecanoyl <=> Glycerol + Stearoylcardiolipin (B. subtilis)  (cytosol)

30. isoheptadecanoyl-cardiolipin synthase
   2 Diisoheptadecanoylphosphatidylglycerol <=> Glycerol + Isoheptadecanoylcardiolipin (B. subtilis)  (cytosol)

31. anteisoheptadecanoyl-cardiolipin synthase
   2 Dianteisoheptadecanoylphosphatidylglycerol <=> Glycerol + Anteisoheptadecanoylcardiolipin (B. subtilis)  (cytosol)

32. Glycerol hydro-lyase, EC 4.2.1.30
   Glycerol => H2O + D-Lactaldehyde  (cytosol)

33. acyl-CoA:sn-glycerol-3-phosphate 1-O-acyltransferase, EC 2.3.1.15
   Glycerol-3-phosphate + strcoa => CoA + 1-octadecanoyl-sn-glycerol 3-phosphate  (cytosol)

34. stearoyl-1-acylglycerol-3-phosphate O-acyltransferase, EC 2.3.1.51
   H+ + strcoa + 1-octadecanoyl-sn-glycerol 3-phosphate => CoA + 1,2-dioctadecanoyl-sn-glycerol 3-phosphate  (cytosol)

35. CDP-diacylglycerol synthetase (n-C18:0), EC 2.7.7.41
   CTP + 1,2-dioctadecanoyl-sn-glycerol 3-phosphate => H+ + PPi + CDP-1,2-dioctadecanoylglycerol  (cytosol)

36. Phosphatidylserine syntase (n-C18:0), EC 2.7.8.8
   L-Serine + CDP-1,2-dioctadecanoylglycerol => 2 H+ + CMP + phosphatidylserine dioctadecanoyl  (cytosol)

37. Phosphatidylserine decarboxylase (n-C18:0), EC 4.1.1.65
   2 H+ + phosphatidylserine dioctadecanoyl => CO2 + phosphatidylethanolamine dioctadecanoyl  (cytosol)

38. isoheptadecanoyl-glycerol-3-phosphate O-acyltransferase, EC 2.3.1.15
   Glycerol-3-phosphate + fa11coa => CoA + 1-isoheptadecanoyl-sn-glycerol 3-phosphate  (cytosol)

39. isoheptadecanoyl-1-acylglycerol-3-phosphate O-acyltransferase, EC 2.3.1.51
   fa11coa + 1-isoheptadecanoyl-sn-glycerol 3-phosphate => H+ + CoA + 1,2-diisoheptadecanoyl-sn-glycerol 3-phosphate  (cytosol)

40. isoheptadecanoyl-phosphatidate cytidylyltransferase, EC 2.7.7.41
   CTP + 1,2-diisoheptadecanoyl-sn-glycerol 3-phosphate <=> H+ + PPi + CDP-1,2-diisoheptadecanoylglycerol  (cytosol)

41. isoheptadecanoyl-CDPdiacylglycerol-serine O-phosphatidyltransferase, EC 2.7.8.8
   L-Serine + CDP-1,2-diisoheptadecanoylglycerol => 2 H+ + CMP + Diisoheptadecanoylphosphatidylserine  (cytosol)

42. isoheptadecanoyl-phosphatidylserine decarboxylase, EC 4.1.1.65
   2 H+ + Diisoheptadecanoylphosphatidylserine <=> CO2 + Diisoheptadecanoylphosphatidylethanolamine  (cytosol)

43. isoheptadecanoyl-CDPdiacylglycerol:sn-glycerol-3-phosphate 3-phosphatidyltransferase, EC 2.7.8.5
   Glycerol-3-phosphate + CDP-1,2-diisoheptadecanoylglycerol <=> CMP + Diisoheptadecanoylphosphatidylglycerophosphate  (cytosol)

44. isoheptadecanoyl-Phosphatidylglycerophosphate phosphohydrolase, EC 3.1.3.27
   H2O + Diisoheptadecanoylphosphatidylglycerophosphate => H+ + Phosphate + Diisoheptadecanoylphosphatidylglycerol  (cytosol)

45. anteisoheptadecanoyl-glycerol-3-phosphate O-acyltransferase, EC 2.3.1.15
   Glycerol-3-phosphate + fa12coa => CoA + 1-anteisoheptadecanoyl-sn-glycerol 3-phosphate  (cytosol)

46. anteisoheptadecanoyl-1-acylglycerol-3-phosphate O-acyltransferase, EC 2.3.1.51
   fa12coa + 1-anteisoheptadecanoyl-sn-glycerol 3-phosphate => H+ + CoA + 1,2-dianteisoheptadecanoyl-sn-glycerol 3-phosphate  (cytosol)

47. anteisoheptadecanoyl-phosphatidate cytidylyltransferase, EC 2.7.7.41
   CTP + 1,2-dianteisoheptadecanoyl-sn-glycerol 3-phosphate <=> H+ + PPi + CDP-1,2-dianteisoheptadecanoylglycerol  (cytosol)

48. anteisoheptadecanoyl-CDPdiacylglycerol-serine O-phosphatidyltransferase, EC 2.7.8.8
   L-Serine + CDP-1,2-dianteisoheptadecanoylglycerol => 2 H+ + CMP + Dianteisoheptadecanoylphosphatidylserine  (cytosol)

49. anteisoheptadecanoyl-phosphatidylserine decarboxylase, EC 4.1.1.65
   2 H+ + Dianteisoheptadecanoylphosphatidylserine <=> CO2 + Dianteisoheptadecanoylphosphatidylethanolamine  (cytosol)

50. anteisoheptadecanoyl-CDPdiacylglycerol:sn-glycerol-3-phosphate 3-phosphatidyltransferase, EC 2.7.8.5
   Glycerol-3-phosphate + CDP-1,2-dianteisoheptadecanoylglycerol <=> CMP + Dianteisoheptadecanoylphosphatidylglycerophosphate  (cytosol)

51. anteisoheptadecanoyl-Phosphatidylglycerophosphate phosphohydrolase, EC 3.1.3.27
   H2O + Dianteisoheptadecanoylphosphatidylglycerophosphate => H+ + Phosphate + Dianteisoheptadecanoylphosphatidylglycerol  (cytosol)

52. Tetradecanoate transport via proton symport
   H+ [extracellular space] + Myristic acid [extracellular space] <=> H+ [cytosol] + Myristic acid [cytosol]

53. Peptidoglycan subunit synthesis
   Undecaprenyl-diphospho-N-acetylmuramoyl--N-acetylglucosamine-L-ala-D-glu-meso-2-6-diaminopimeloyl-D-ala-D-ala + Peptidoglycan polymer (n-1 subunits) <=> Bactoprenyl diphosphate + Peptidoglycan polymer (n subunits)  (cytosol)

54. Undecaprenyl-diphosphate phosphohydrolase, EC 3.6.1.27
   H2O + Bactoprenyl diphosphate => 2 H+ + Phosphate + Undecaprenylphosphate  (cytosol)

55. UDP-N-acetylmuramoyl-L-alanyl-gamma-D-glutamyl-meso-2,6-diaminopimeloyl-D-alanyl-D-alanine:undecaprenyl-phosphate phospho-N-acetylmuramoyl-pentapeptide-transferase, EC 2.7.8.13
   UDP-N-acetylmuramoyl-L-alanyl-D-glutamyl-6-carboxy-L-lysyl-D-alanyl- D-alanine + Undecaprenylphosphate <=> UMP + Undecaprenyl-diphospho-N-acetylmuramoyl-L-alanyl-D-glutamyl-meso-2-6-diaminopimeloyl-D-alanyl-D-alanine  (cytosol)

56. carboxyspermidine:NADP+ oxidoreductase, EC 1.5.1.-, 1.5.1.43
   H+ + NADPH + L-Aspartate4-semialdehyde + Putrescine <=> H2O + NADP + (2S)-2-amino-5-[(3-aminopropyl)amino]pentanoate  (cytosol)

57. carboxyspermidine carboxy-lyase (spermidine-forming), EC 4.1.1.-, 4.1.1.96
   H+ + (2S)-2-amino-5-[(3-aminopropyl)amino]pentanoate => CO2 + Spermidine  (cytosol)

58. D-xylose transport via ABC system
   H2O [cytosol] + ATP [cytosol] + Xylose [extracellular space] => H+ [cytosol] + ADP [cytosol] + Phosphate [cytosol] + Xylose [cytosol]
   Genes: k141_157_2414_993 or k141_971_810_1964

59. L-arabinose transport via ABC system
   H2O [cytosol] + ATP [cytosol] + L-Arabinose [extracellular space] => H+ [cytosol] + ADP [cytosol] + Phosphate [cytosol] + L-Arabinose [cytosol]
   Genes: k141_157_2414_993 or k141_971_810_1964

60. spermidine transport via ABC system, EC 3.6.3.31
   H2O [cytosol] + ATP [cytosol] + Spermidine [extracellular space] => H+ [cytosol] + ADP [cytosol] + Phosphate [cytosol] + Spermidine [cytosol]
   Genes: k141_971_864_1961

61. Transport of cytidine, extracellular
   H+ [extracellular space] + Cytidine [extracellular space] <=> H+ [cytosol] + Cytidine [cytosol]
   Genes: k141_157_2414_993

62. cytidine transport in via sodium symport
   Cytidine [extracellular space] + Na+ [extracellular space] <=> Cytidine [cytosol] + Na+ [cytosol]
   Genes: k141_157_2414_993

63. Biotin ABC transporter
   H2O [cytosol] + ATP [cytosol] + BIOT [extracellular space] => H+ [cytosol] + ADP [cytosol] + Phosphate [cytosol] + BIOT [cytosol]
   Genes: k141_1056_3016_3822

64. Pantothenate reversible transport via proton symport
   H+ [extracellular space] + PAN [extracellular space] <=> H+ [cytosol] + PAN [cytosol]
   Genes: k141_1056_3022_3801

65. Pantothenate sodium symporter (periplasm)
   PAN [extracellular space] + Na+ [extracellular space] <=> PAN [cytosol] + Na+ [cytosol]
   Genes: k141_1056_3022_3801

66. INSt2r
   H+ [extracellular space] + Inosine [extracellular space] <=> H+ [cytosol] + Inosine [cytosol]
   Genes: k141_157_2414_993

67. transport of inosine [extraorganism-cytosol](secondary symport)
   H+ [extracellular space] + Inosine [periplasm] <=> H+ [cytosol] + Inosine [cytosol]
   Genes: k141_157_2414_993

68. ADNt2r
   H+ [extracellular space] + Adenosine [extracellular space] <=> H+ [cytosol] + Adenosine [cytosol]
   Genes: k141_157_2414_993

69. transport of adenosine [extraorganism-cytosol](secondary symport)
   H+ [extracellular space] + Adenosine [periplasm] <=> H+ [cytosol] + Adenosine [cytosol]
   Genes: k141_157_2414_993

70. Adenosine:phosphate alpha-D-ribosyltransferase, EC 2.4.2.1
   Phosphate + Adenosine <=> Ribose 1-phosphate + Adenine  (cytosol)

71. adenosine kinase
   dGTP + Adenosine => H+ + AMP + dGDP  (cytosol)

72. Ammonia transport via diffusion
   NH3 [extracellular space] <=> NH3 [cytosol]
   Genes: k141_1058_2829_1636

73. iron (II) transport via ABC system
   H2O [cytosol] + ATP [cytosol] + Fe2+ [extracellular space] => H+ [cytosol] + ADP [cytosol] + Phosphate [cytosol] + Fe2+ [cytosol]
   Genes: k141_259_140_2293 or k141_971_810_2021

74. protoheme ferro-lyase (protoporphyrin-forming), EC 4.99.1.1
   Fe2+ + Protoporphyrin <=> 2 H+ + Heme  (cytosol)

75. heme-transporting ATPase, EC 3.6.3.41
   H2O [cytosol] + ATP [cytosol] + Heme [cytosol] => H+ [cytosol] + ADP [cytosol] + Phosphate [cytosol] + Heme [extracellular space]
   Genes: k141_700_3570_1741

76. Heme transport via ABC system
   H2O [cytosol] + ATP [cytosol] + Heme [extracellular space] => H+ [cytosol] + ADP [cytosol] + Phosphate [cytosol] + Heme [cytosol]
   Genes: k141_700_3570_1741

77. sirohydrochlorin ferrochelatase
   Fe2+ + Sirohydrochlorin <=> 2 H+ + Siroheme  (cytosol)

78. Myo-inositol transporter 1
   H+ [extracellular space] + L-Inositol [extracellular space] <=> H+ [cytosol] + L-Inositol [cytosol]
   Genes: k141_971_810_1964

79. Na+/myo-inositol symporter (periplasm)
   L-Inositol [extracellular space] + Na+ [extracellular space] <=> L-Inositol [cytosol] + Na+ [cytosol]
   Genes: k141_971_810_1964

80. UDP-galactose:myo-inositol 3-alpha-D-galactosyltransferase, EC 2.4.1.123
   UDP-galactose + L-Inositol <=> UDP + Galactinol  (cytosol)

81. 1-alpha-D-Galactosyl-myo-inositol:sucrose 6-alpha-D-galactosyltransferase, EC 2.4.1.82
   Galactinol + Sucrose <=> L-Inositol + Melitose  (cytosol)

82. 1-alpha-D-Galactosyl-myo-inositol:raffinose galactosyltransferase, EC 2.4.1.67
   Galactinol + Melitose <=> L-Inositol + Stachyose  (cytosol)

83. Na(+)-transporting ATPase, EC 3.6.3.7, 7.2.2.1, 7.2.2.3
   H2O [cytosol] + ATP [cytosol] + Na+ [cytosol] => H+ [cytosol] + ADP [cytosol] + Phosphate [cytosol] + Na+ [extracellular space]
   Genes: k141_1065_821_3073 or k141_859_5795_8329 or k141_968_3353_1971

84. Xanthosine transport via proton symport
   H+ [extracellular space] + Xanthosine [extracellular space] <=> H+ [cytosol] + Xanthosine [cytosol]
   Genes: k141_157_2414_993

85. L-fucose transport via proton symport
   H+ [extracellular space] + L-Fucose [extracellular space] <=> H+ [cytosol] + L-Fucose [cytosol]
   Genes: k141_971_810_1964

86. deoxyguanosine transport in via proton symport (periplasm)
   H+ [extracellular space] + Deoxyguanosine [extracellular space] <=> H+ [cytosol] + Deoxyguanosine [cytosol]
   Genes: k141_157_2414_993

87. Mercury (Hg+2) ABC transporter (periplasm)
   H2O [cytosol] + ATP [cytosol] + Hg2+ [cytosol] => H+ [cytosol] + ADP [cytosol] + Phosphate [cytosol] + Hg2+ [extracellular space]
   Genes: k141_280_4218_2164

88. K(+)-importing ATPase, EC 3.6.3.10, 3.6.3.12, 7.2.2.d
   H2O [cytosol] + ATP [cytosol] + K+ [extracellular space] => H+ [cytosol] + ADP [cytosol] + Phosphate [cytosol] + K+ [cytosol]
   Genes: k141_1065_821_3073 or k141_859_5795_8329

89. maltotetraose transport via ABC system (periplasm), EC 3.6.3.18, 7.5.2.1
   H2O [cytosol] + ATP [cytosol] + Maltotetraose [extracellular space] => H+ [cytosol] + ADP [cytosol] + Phosphate [cytosol] + Maltotetraose [cytosol]
   Genes: k141_971_894_1964

90. Mg2+-importing ATPase, EC 3.6.3.2, 7.2.2.m
   H2O [cytosol] + ATP [cytosol] + Mg [extracellular space] => H+ [cytosol] + ADP [cytosol] + Phosphate [cytosol] + Mg [cytosol]
   Genes: k141_1065_821_3073

91. maltose transport in via proton symport
   Maltose [extracellular space] + H+ [extracellular space] <=> H+ [cytosol] + Maltose [cytosol]
   Genes: k141_971_864_1961

92. maltose glucohydrolase, EC 3.2.1.20
   H2O + Maltose => 2 D-Glucose  (cytosol)

93. D-fructose transport in via proton symport
   H+ [extracellular space] + D-Fructose [extracellular space] <=> H+ [cytosol] + D-Fructose [cytosol]
   Genes: k141_157_2414_993

94. ADP-glucose:D-fructose 2-alpha-D-glucosyltransferase, EC 2.4.1.13
   ADP + Sucrose <=> ADPglucose + D-Fructose  (cytosol)

95. Lead (Pb+2) ABC transporter
   H2O [cytosol] + ATP [cytosol] + Pb [cytosol] => H+ [cytosol] + ADP [cytosol] + Phosphate [cytosol] + Pb [extracellular space]
   Genes: k141_259_140_2293 or k141_280_4218_2164

96. H+/K+ gastric/non-gastric P-ATPase and ABC ATPase
   H2O [cytosol] + ATP [cytosol] + K+ [extracellular space] => ADP [cytosol] + Phosphate [cytosol] + H+ [extracellular space] + K+ [cytosol]
   Genes: k141_1065_821_3073 or k141_859_5795_8329

97. Na+/K+-exchanging ATPase
   H2O [cytosol] + ATP [cytosol] + Na+ [cytosol] + K+ [extracellular space] => H+ [cytosol] + ADP [cytosol] + Phosphate [cytosol] + Na+ [extracellular space] + K+ [cytosol]
   Genes: k141_1065_821_3073 or k141_859_5795_8329

98. L-arabinose transport via ABC system
   H2O [cytosol] + ATP [cytosol] + D-Arabinose [extracellular space] => H+ [cytosol] + ADP [cytosol] + Phosphate [cytosol] + D-Arabinose [cytosol]
   Genes: k141_157_2414_993 or k141_971_810_1964

99. 3-deoxy-D-manno-octulosonate D-arabinose-lyase (pyruvate-forming), EC 4.1.2.23
   KDO <=> Pyruvate + D-Arabinose  (cytosol)

100. pyruvate:pyruvate acetaldehydetransferase (decarboxylating), EC 2.2.1.6, 4.1.3.18
   H+ + 2 Pyruvate => CO2 + ALCTT  (cytosol)

101. 2,3-Dihydroxy-3-methylbutanoate:NADP+ oxidoreductase (isomerizing), EC 1.1.1.86
   H+ + NADPH + ALCTT => NADP + 2,3-Dihydroxy-isovalerate  (cytosol)

102. Acetyl-CoA:formate C-acetyltransferase, EC 2.3.1.54
   Pyruvate + CoA => Acetyl-CoA + Formate  (cytosol)

103. butanoyl-CoA:acetyl-CoA C-butanoyltransferase, EC 2.3.1.16
   Acetyl-CoA + Butyryl-CoA <=> CoA + 3-Oxohexanoyl-CoA  (cytosol)

104. (S)-Hydroxyhexanoyl-CoA:NAD+ oxidoreductase, EC 1.1.1.35
   NAD + (S)-Hydroxyhexanoyl-CoA <=> H+ + NADH + 3-Oxohexanoyl-CoA  (cytosol)

105. Octanoyl-CoA:acetyl-CoA C-acyltransferase, EC 2.3.1.16
   Acetyl-CoA + Octanoyl-CoA <=> CoA + 3-Oxodecanoyl-CoA  (cytosol)

106. (S)-Hydroxydecanoyl-CoA:NAD+ oxidoreductase, EC 1.1.1.35
   NAD + (S)-Hydroxydecanoyl-CoA <=> H+ + NADH + 3-Oxodecanoyl-CoA  (cytosol)

107. Decanoyl-CoA:acetyl-CoA C-acyltransferase, EC 2.3.1.16
   Acetyl-CoA + Decanoyl-CoA <=> CoA + 3-Oxododecanoyl-CoA  (cytosol)

108. (S)-3-Hydroxydodecanoyl-CoA:NAD+ oxidoreductase, EC 1.1.1.35
   NAD + (S)-3-Hydroxydodecanoyl-CoA <=> H+ + NADH + 3-Oxododecanoyl-CoA  (cytosol)

109. Hexanoyl-CoA:acetyl-CoA C-acyltransferase, EC 2.3.1.16
   Acetyl-CoA + Hexanoyl-CoA <=> CoA + 3-Oxooctanoyl-CoA  (cytosol)

110. (S)-Hydroxyoctanoyl-CoA:NAD+ oxidoreductase, EC 1.1.1.35
   NAD + (S)-Hydroxyoctanoyl-CoA <=> H+ + NADH + 3-Oxooctanoyl-CoA  (cytosol)

111. pyruvate ferredoxin oxidoreductase, EC 1.2.7.1, 1.2.7.2
   H+ + CO2 + Acetyl-CoA + 2 Reducedferredoxin <=> Pyruvate + CoA + 2 Oxidizedferredoxin  (cytosol)

112. L-Alanine:3-oxopropanoate aminotransferase, EC 2.6.1.18
   L-Alanine + 3-Oxopropanoate <=> Pyruvate + beta-Alanine  (cytosol)

113. L-Aspartate-4-semialdehyde hydro-lyase (adding pyruvate and cyclizing), EC 4.3.3.7, 4.2.1.52
   Pyruvate + L-Aspartate4-semialdehyde => H2O + H+ + (2S,4S)-4-Hydroxy-2,3,4,5-tetrahydrodipicolinate  (cytosol)

114. pyruvate:2-oxobutanoate acetaldehydetransferase (decarboxylating), EC 2.2.1.6, 4.1.3.18
   H+ + Pyruvate + 2-Oxobutyrate => CO2 + 2-Aceto-2-hydroxybutanoate  (cytosol)

115. ketol-acid reductoisomerase (2-Acetolactate), EC 1.1.1.86
   H+ + NADPH + 2-Aceto-2-hydroxybutanoate <=> NADP + 2,3-Dihydroxy-3-methylvalerate  (cytosol)

116. beta-alanine:2-oxoglutarate aminotransferase, EC 2.6.1.19, 2.6.1.55
   2-Oxoglutarate + beta-Alanine <=> L-Glutamate + 3-Oxopropanoate  (cytosol)

117. glutamate racemase, EC 5.1.1.3
   L-Glutamate <=> D-Glutamate  (cytosol)

118. L-Ornithine:2-oxo-acid aminotransferase, EC 2.6.1.13
   2-Oxoglutarate + Ornithine <=> L-Glutamate + L-Glutamate5-semialdehyde  (cytosol)

119. L-Glutamate:L-cysteine gamma-ligase (ADP-forming), EC 6.3.2.2
   ATP + L-Glutamate + L-Cysteine => H+ + ADP + Phosphate + gamma-Glutamylcysteine  (cytosol)

120. gamma-L-Glutamyl-L-cysteine:glycine ligase (ADP-forming), EC 6.3.2.3
   ATP + Glycine + gamma-Glutamylcysteine => H+ + ADP + Phosphate + GSH  (cytosol)

121. 7,8-dihydropteroate:L-glutamate ligase (ADP-forming), EC 6.3.2.12
   ATP + L-Glutamate + Dihydropteroate => H+ + ADP + Phosphate + Dihydrofolate  (cytosol)

122. 5,6,7,8-Tetrahydrofolate:NAD+ oxidoreductase, EC 1.5.1.3, 1.5.1.4
   NAD + Tetrahydrofolate <=> H+ + NADH + Dihydrofolate  (cytosol)

123. GLUt2
   H+ [extracellular space] + L-Glutamate [extracellular space] <=> H+ [cytosol] + L-Glutamate [cytosol]

124. L-glutamate 5-semialdehyde dehydratase (spontaneous)
   L-Glutamate5-semialdehyde => H2O + H+ + 1-Pyrroline-5-carboxylate  (cytosol)

125. L-Proline:NAD+ 5-oxidoreductase, EC 1.5.1.2
   2 H+ + NADH + 1-Pyrroline-5-carboxylate => NAD + L-Proline  (cytosol)

126. 3-oxopropanoate:NADP+ oxidoreductase (CoA-malonylating), EC 1.2.1.18
   NADP + CoA + 3-Oxopropanoate <=> H+ + NADPH + Malonyl-CoA  (cytosol)

127. b-ketoacyl synthetase (Iso-C17:0)
   17 H+ + 12 NADPH + 6 Malonyl-CoA + Isovaleryl-CoA => 5 H2O + 12 NADP + 6 CO2 + 7 CoA + fa11  (cytosol)

128. FACOAL170(ISO), EC 6.2.1.3
   ATP + CoA + fa11 => AMP + PPi + fa11coa  (cytosol)

129. b-ketoacyl synthetase (Anteiso-C17:0)
   17 H+ + 12 NADPH + 6 Malonyl-CoA + 2-Methylbutyryl-CoA => 5 H2O + 12 NADP + 6 CO2 + 7 CoA + fa12  (cytosol)

130. FACOAL170(anteiso), EC 6.2.1.3
   ATP + CoA + fa12 => AMP + PPi + fa12coa  (cytosol)

131. 2-oxoisovalerate ferredoxin reductase
   CoA + 3-Methyl-2-oxobutanoate + 2 Oxidizedferredoxin => H+ + CO2 + 2 Reducedferredoxin + Isobutyryl-CoA  (cytosol)

132. 2-Methylpropanoyl-CoA CoA-carbonylmutase, EC 5.4.99.13
   Isobutyryl-CoA <=> Butyryl-CoA  (cytosol)

133. methylene tetrahydrofolate reductase (bifurcating)
   2 NAD + 2 Reducedferredoxin + 5-Methyltetrahydrofolate <=> 2 NADH + 5-10-Methylenetetrahydrofolate + 2 Oxidizedferredoxin  (cytosol)

134. RXN-8807, EC 2.8.3.18
   Acetyl-CoA + Succinate <=> Acetate + Succinyl-CoA  (cytosol)

135. acetate reversible transport via proton symport, EC 2.A.1.13.-
   H+ [extracellular space] + Acetate [extracellular space] <=> H+ [cytosol] + Acetate [cytosol]

136. UDP-3-O-[(3R)-3-hydroxymyristoyl]-N-acetylglucosamine amidohydrolase, EC 3.5.1.108
   H2O + UDP-3-O-(beta-hydroxymyristoyl)-N-acetylglucosamine <=> Acetate + UDP-3-O-(beta-hydroxymyristoyl)-D-glucosamine  (cytosol)

137. (3R)-3-hydroxymyristoyl-[acyl-carrier protein]:UDP-3-O-[(3R)-3-hydroxymyristoyl]-alpha-D-glucosamine N-acetyltransferase, EC 2.3.1.191
   UDP-3-O-(beta-hydroxymyristoyl)-D-glucosamine + HMA => H+ + ACP + UDP-2,3-bis(3-hydroxytetradecanoyl)glucosamine  (cytosol)

138. UDP-2,3-bis[(3R)-3-hydroxymyristoyl]-alpha-D-glucosamine 2,3-bis[(3R)-3-hydroxymyristoyl]-beta-D-glucosaminyl 1-phosphate phosphohydrolase, EC 3.6.1.54
   H2O + UDP-2,3-bis(3-hydroxytetradecanoyl)glucosamine => 2 H+ + UMP + Lipid X  (cytosol)

139. UDP-2,3-bis(3-hydroxytetradecanoyl)glucosamine:2,3-bis-(3-hydroxytetradecanoyl)-alpha-D-glucosaminyl-1-phosphate 2,3-bis(3-hydroxytetradecanoyl)-glucosaminyltransferase, EC 2.4.1.182
   UDP-2,3-bis(3-hydroxytetradecanoyl)glucosamine + Lipid X <=> UDP + Lipid A disaccharide  (cytosol)

140. ATP:2,3,2',3'-tetrakis(3-hydroxytetradecanoyl)-D-glucosaminyl-beta-D-1,6-glucosaminyl-alpha-phosphate 4-O'-phosphotransferase, EC 2.7.1.130
   ATP + Lipid A disaccharide => H+ + ADP + Lipid IV(A)  (cytosol)

141. CMP-3-deoxy-D-manno-oct-2-ulosonate:lipid IVA 3-deoxy-D-manno-oct-2-ulosonate transferase, EC 2.4.99.12
   CMP-KDO + Lipid IV(A) => H+ + CMP + KDO-lipid IV(A)  (cytosol)

142. CMP-3-deoxy-D-manno-oct-2-ulosonate:(KDO)-lipid IVA 3-deoxy-D-manno-oct-2-ulosonate transferase, EC 2.4.99.13
   CMP-KDO + KDO-lipid IV(A) => H+ + CMP + kdo2-lipid iva  (cytosol)

143. Endotoxin Synthesis (lauroyl transferase), EC 2.3.1.-, 2.3.1.241
   Dodecanoyl-ACP + kdo2-lipid iva => ACP + Lauroyl-KDO2-lipid IV(A)  (cytosol)

144. Endotoxin Synthesis (myristoyl transferase), EC 2.3.1.-
   Myristoyl-ACP + Lauroyl-KDO2-lipid IV(A) => ACP + kdo2-lipid a  (cytosol)

145. heptosyltransferase I (LPS core synthesis), EC 2.4.-.-
   kdo2-lipid a + ADP-L-glycero-D-manno-heptose => ADP + heptosyl-kdo2-lipidA  (cytosol)

146. heptosyltransferase II (LPS core synthesis), EC 2.-.-.-
   ADP-L-glycero-D-manno-heptose + heptosyl-kdo2-lipidA <=> ADP + heptosyl-heptosyl-kdo2-lipidA  (cytosol)

147. LPS heptose kinase I (LPS core synthesis)
   ATP + heptosyl-heptosyl-kdo2-lipidA => H+ + ADP + phospho-heptosyl-heptosyl-kdo2-lipidA  (cytosol)

148. heptosyltransferase III (LPS core synthesis)
   ADP-L-glycero-D-manno-heptose + phospho-heptosyl-heptosyl-kdo2-lipidA <=> ADP + heptosyl-phospho-heptosyl-heptosyl-kdo2-lipidA  (cytosol)

149. LPS heptose kinase II (LPS core synthesis)
   ATP + heptosyl-phospho-heptosyl-heptosyl-kdo2-lipidA => H+ + ADP + phospho-heptosyl-phospho-heptosyl-heptosyl-kdo2-lipidA  (cytosol)

150. 3-deoxy-D-manno-octulosonic acid transferase III (LPS core biosynthesis)
   CMP-KDO + phospho-heptosyl-phospho-heptosyl-heptosyl-kdo2-lipidA => H+ + CMP + kdo-phospho-heptosyl-phospho-heptosyl-heptosyl-kdo2-lipidA  (cytosol)

151. rhamnosyltransferase I (LPS core biosynthesis)
   4 H+ + kdo-phospho-heptosyl-phospho-heptosyl-heptosyl-kdo2-lipidA + dTDP-rhamnose => dTDP + inner core oligosaccharide lipid A  (cytosol)

152. ATP:dTDP phosphotransferase, EC 2.7.4.6
   ATP + dTDP <=> ADP + TTP  (cytosol)

153. dTTP:alpha-D-glucose-1-phosphate thymidylyltransferase, EC 2.7.7.24
   Glucose-1-phosphate + TTP <=> PPi + dTDPglucose  (cytosol)

154. dTDPglucose 4,6-hydro-lyase, EC 4.2.1.46
   dTDPglucose => H2O + dTDP-4-oxo-6-deoxy-D-glucose  (cytosol)

155. dTDP-6-deoxy-L-mannose:NADP+ 4-oxidoreductase (3,5-epimerizing), EC 1.1.1.-
   NADP + dTDP-rhamnose <=> H+ + NADPH + dTDP-4-oxo-6-deoxy-D-glucose  (cytosol)

156. ATP:dTMP phosphotransferase, EC 2.7.4.12, 2.7.4.13, 2.7.4.9
   H+ + ATP + dTMP <=> ADP + dTDP  (cytosol)

157. glucosyltransferase I (LPS core synthesis)
   UDP-glucose + inner core oligosaccharide lipid A => 4 H+ + UDP + glucosyl-inner core oligosaccharide lipid A  (cytosol)

158. galactosyltransferase I (LPS core synthesis)
   UDP-glucose + glucosyl-inner core oligosaccharide lipid A <=> UDP + galactosyl-glucosyl-inner core oligosaccharide lipid A  (cytosol)

159. glucosyltransferase II (LPS core synthesis)
   UDP-glucose + galactosyl-glucosyl-inner core oligosaccharide lipid A <=> UDP + glucosyl-galactosyl-glucosyl-inner core oligosaccharide lipid A  (cytosol)